AGORA 1.03 Kurthia massiliensis JC30: CoA synthesis
Organism: Kurthia massiliensis JC30
11 reactions and 10 genes.

reaction | equation | compartment | EC | gene rule | PMID
ACPS1: acyl-carrier protein synthase | apoprotein + CoA → acyl carrier protein + H+ + adenosine 3,5-bismonophosphate(4-) | cytosol | 2.7.8.7 | g.23348.CDS.2601 | -
2DHPL: 2 dehydropantoate formaldehyde lyase 3 methyl 2 oxobutanoate forming | 2-Dehydropantoate ⇌ 3-methyl-2-oxobutanoate + formaldehyde | cytosol | - | g.23348.CDS.3117 | -
MOHMT: 3-methyl-2-oxobutanoate hydroxymethyltransferase | 3-methyl-2-oxobutanoate + H2O + 5,10-Methylenetetrahydrofolate → 2-Dehydropantoate + 5,6,7,8-Tetrahydrofolate | cytosol | 2.1.2.11 | g.23348.CDS.1837 or g.23348.CDS.3117 | -
DPRr: 2 dehydropantoate 2 reductase | 2-Dehydropantoate + H+ + NADPH ⇌ NADP+ + (R)-Pantoate | cytosol | - | g.23348.CDS.1503 | -
PANTS: pantothenate synthase | beta-alanine + ATP + (R)-Pantoate → AMP + H+ + (R)-Pantothenate + Diphosphate | cytosol | 6.3.2.1 | g.23348.CDS.1699 | -
PNTK: Pantothenate Kinase | ATP + (R)-Pantothenate → D-4-Phosphopantothenate + ADP + H+ | cytosol | 2.7.1.33 | g.23348.CDS.553 | -
PPNCL3: Phosphopantothenate-Cysteine Ligase | D-4-Phosphopantothenate + ATP + L-cysteine → N-((R)-4-Phosphopantothenoyl)-L-cysteine + AMP + H+ + Diphosphate | cytosol | 6.3.2, 6.3.2.5 | g.23348.CDS.1061 or g.23348.CDS.798 | -
PPCDC: Phosphopantothenoylcysteine Decarboxylase | N-((R)-4-Phosphopantothenoyl)-L-cysteine + H+ → CO2 + Pantetheine 4-phosphate | cytosol | 4.1.1.36 | (g.23348.CDS.1061 or g.23348.CDS.798) and g.23348.CDS.798 | -
PTPAT: Phosphopantetheine Adenylyltransferase (Ec 2.7.7.3) | ATP + H+ + Pantetheine 4-phosphate → Dephospho-CoA + Diphosphate | cytosol | - | g.23348.CDS.532 | -
DPCOAK: Dephospho Coenzyme A Kinase | ATP + Dephospho-CoA → ADP + CoA + H+ | cytosol | 2.7.1.24 | g.23348.CDS.1745 | -
r0671: (R)-4-Phosphopantothenate:L-Cysteine Ligase Ec:6.3.2.5 | D-4-Phosphopantothenate + CTP + L-cysteine → N-((R)-4-Phosphopantothenoyl)-L-cysteine + CMP + H+ + Diphosphate | cytosol | - | g.23348.CDS.1061 or g.23348.CDS.798 | -

Genes: g.23348.CDS.3117, g.23348.CDS.2601, g.23348.CDS.1745, g.23348.CDS.1503, g.23348.CDS.1837, g.23348.CDS.1699, g.23348.CDS.553, g.23348.CDS.1061, g.23348.CDS.798, g.23348.CDS.532